One subsystem of Draft_meliloti_refined_model (diCenzo-GC/Tn-Core), a genome-scale metabolic model of an organism or community that the file does not name: 18 reactions and 9 genes.
The model file names no subsystems; reactions are grouped by the subsystem or pathway that their identifiers have in BiGG, VMH, KEGG or MetaCyc, so a group may be only a fragment of its pathway.

reaction | equation | compartment | EC | gene rule | PMID
phosphoenolpyruvate D arabinose 5 phosphate C 1 carboxyvinyltransferase phosphate hydrolysing 2 carboxy 2 oxoethyl forming | H2O + Phosphoenolpyruvate + D-Arabinose5-phosphate => Phosphate + 3-Deoxy-D-manno-octulosonate8-phosphate | cytosol | 2.5.1.55, 4.1.2.16 | smc01027 | -
3-Deoxy-D-manno-octulosonate-8-phosphate 8-phosphohydrolase | H2O + 3-Deoxy-D-manno-octulosonate8-phosphate => Phosphate + KDO | cytosol | 3.1.3.45 | unknown gene | -
CTP:3-deoxy-D-manno-octulosonate cytidylyltransferase | CTP + KDO => PPi + H+ + CMP-KDO | cytosol | 2.7.7.38 | smc02898 or (smc02096) | -
CMP 3 deoxy D manno oct 2 ulosonate KDO lipid IVA 3 deoxy D manno oct 2 ulosonate transferase | CMP-KDO + KDO-lipid IV(A) => H+ + CMP + kdo2-lipid iva | cytosol | 2.4.99.13 | unknown gene | -
Endotoxin Synthesis (lauroyl transferase) | Dodecanoyl-ACP + kdo2-lipid iva => ACP + Lauroyl-KDO2-lipid IV(A) | cytosol | 2.3.1.-, 2.3.1.241 | smc04268 | -
Endotoxin Synthesis (myristoyl transferase) | Myristoyl-ACP + Lauroyl-KDO2-lipid IV(A) => ACP + kdo2-lipid a | cytosol | 2.3.1.- | unknown gene | -
CMP 3 deoxy D manno oct 2 ulosonate lipid IVA 3 deoxy D manno oct 2 ulosonate transferase | Lipid IV(A) + CMP-KDO => H+ + CMP + KDO-lipid IV(A) | cytosol | 2.4.99.12 | unknown gene | -
3 Hydroxytetradecanoly acyl carrier protein UDP N acetyl glucosamine 3 O 3 hydroxytetradecanoyltransferase | H+ + UDP-N-acetylglucosamine + HMA => ACP + UDP-3-O-(beta-hydroxymyristoyl)-N-acetylglucosamine | cytosol | 2.3.1.129 | smc02091 | -
UDP 3 O 3R 3 hydroxymyristoyl N acetylglucosamine amidohydrolase | H2O + UDP-3-O-(beta-hydroxymyristoyl)-N-acetylglucosamine <=> Acetate + UDP-3-O-(beta-hydroxymyristoyl)-D-glucosamine | cytosol | 3.5.1.108 | smc01875 | -
3R 3 hydroxymyristoyl acyl carrier protein UDP 3 O 3R 3 hydroxymyristoyl alpha D glucosamine N acetyltransferase | UDP-3-O-(beta-hydroxymyristoyl)-D-glucosamine + HMA => ACP + UDP-2,3-bis(3-hydroxytetradecanoyl)glucosamine | cytosol | 2.3.1.191 | smc02093 | -
UDP 2 3 bis3 hydroxytetradecanoylglucosamine 2 3 bis 3 hydroxytetradecanoyl alpha D glucosaminyl 1 phosphate 2 3 bis3 hydroxytetradecanoyl glucosaminyltransferase | UDP-2,3-bis(3-hydroxytetradecanoyl)glucosamine + Lipid X <=> UDP + Lipid A disaccharide | cytosol | 2.4.1.182 | smc02089 | -
ATP 2 3 2 3 tetrakis3 hydroxytetradecanoyl D glucosaminyl beta D 1 6 glucosaminyl alpha phosphate 4 O phosphotransferase | ATP + Lipid A disaccharide <=> H+ + ADP + Lipid IV(A) | cytosol | 2.7.1.130 | smc00892 | -
UDP 2 3 bis3R 3 hydroxymyristoyl alpha D glucosamine 2 3 bis3R 3 hydroxymyristoyl beta D glucosaminyl 1 phosphate phosphohydrolase | H2O + UDP-2,3-bis(3-hydroxytetradecanoyl)glucosamine => 2 H+ + UMP + Lipid X | cytosol | 3.6.1.54 | unknown gene | -
D glycero beta D manno heptose 7 phosphate aldose ketose isomerase | Sedoheptulose7-phosphate => D-Glycero-D-manno-heptose7-phosphate | cytosol | 5.3.1.28 | unknown gene | -
ATP D glycero beta D manno heptose 7 phosphate 1 phosphotransferase | ATP + D-Glycero-D-manno-heptose7-phosphate => H+ + ADP + D-Glycero-D-manno-heptose1-7-bisphosphate | cytosol | 2.7.1.167 | unknown gene | -
D glycero beta D manno heptose 1 7 bisphosphate 7 phosphohydrolase | H2O + D-Glycero-D-manno-heptose1-7-bisphosphate => Phosphate + D-Glycero-D-manno-heptose1-phosphate | cytosol | 3.1.3.82 | unknown gene | -
ATP D glycero beta D manno heptose 1 phosphate adenylyltransferase | ATP + D-Glycero-D-manno-heptose1-phosphate => PPi + ADP-D-glycero-D-manno-heptose | cytosol | 2.7.7.70 | unknown gene | -
ADP-D-glycero-D-manno-heptose 6-epimerase | ADP-D-glycero-D-manno-heptose => ADP-L-glycero-D-manno-heptose | cytosol | 5.1.3.20 | unknown gene | -

Subsystem: Lipopolysaccharide biosynthesis